Valine, leucine and isoleucine degradation in an organism or community that the file does not name
Subsystem of bin_7_acI-B2_SEED_model (celawson87/reverseEcology), a genome-scale metabolic model of an organism or community that the file does not name. It holds 5 reactions and 3 genes.
The model file names no subsystems; reactions are grouped by the subsystem or pathway that their identifiers have in BiGG, VMH, KEGG or MetaCyc, so a group may be only a fragment of its pathway.

1. (S)-3-Hydroxyisobutyryl-CoA hydro-lyase (rxn02949_c0), EC 4.2.1.17
   Methacrylyl-CoA + H2O ⇌ (S)-3-Hydroxyisobutyryl-CoA  (cytosol_0)
   Genes: kb|g.261695.CDS.484

2. 3-methylbutanoyl-CoA:enzyme N6-(dihydrolipoyl)lysine (rxn06586_c0), EC 2.3.1.168
   Isovaleryl-CoA + Dihydrolipoamide ⇌ S-(3-Methylbutanoyl)-dihydrolipoamide-E + CoA  (cytosol_0)
   Genes: kb|g.261695.CDS.839 or kb|g.261695.CDS.1276

3. (S)-2-methylbutanoyl-CoA:enzyme N6-(dihydrolipoyl)lysine (rxn06335_c0), EC 2.3.1.168
   Dihydrolipoamide + 2-Methylbutyryl-CoA ⇌ CoA + S-(2-Methylbutanoyl)-dihydrolipoamide-E  (cytosol_0)
   Genes: kb|g.261695.CDS.839 or kb|g.261695.CDS.1276

4. (2S,3S)-3-Hydroxy-2-methylbutanoyl-CoA hydro-liase (rxn02934_c0), EC 4.2.1.17
   2-methyl-3-hydroxy-butyryl-CoA ⇌ H2O + Tiglyl-CoA  (cytosol_0)
   Genes: kb|g.261695.CDS.484

5. 2-methylpropanoyl-CoA:enzyme N6-(dihydrolipoyl)lysine (rxn01925_c0), EC 2.3.1.168
   Dihydrolipoamide + Isobutyryl-CoA ⇌ CoA + S-(2-Methylpropionyl)-dihydrolipoamide  (cytosol_0)
   Genes: kb|g.261695.CDS.839 or kb|g.261695.CDS.1276